# Butanoate metabolism - Gordonia sp. SMJS1
KEGG pathway gos00650
Organism: Gordonia sp. SMJS1 (Prokaryotes > Bacteria > Actinomycetota > Gordonia)
Projected from a reference pathway through KEGG orthologs, so not all of it need apply to this organism.
Only part of this genome's gene assignments is listed here.
Class: Metabolism > Carbohydrate metabolism

GABA (gamma-Aminobutyrate) shunt (module M00027, complete in this genome)
1) L-Glutamate => 4-Aminobutanoate. L-Glutamate <=> 4-Aminobutanoate + CO2 (R00261, EC 4.1.1.15). Catalysed by glutamate decarboxylase: QAD21_01955.
2) 4-Aminobutanoate <=> Succinate semialdehyde. 4-Aminobutanoate + 2-Oxoglutarate <=> Succinate semialdehyde + L-Glutamate (R01648, EC 2.6.1.19). Catalysed by 4-aminobutyrate aminotransferase: QAD21_19875.
3) Succinate semialdehyde => Succinate. Succinate semialdehyde + NAD+ + H2O <=> Succinate + NADH + H+ (R00713, EC 1.2.1.16). Catalysed by succinate-semialdehyde dehydrogenase / glutarate-semialdehyde dehydrogenase: QAD21_00995, QAD21_04775, QAD21_13530, QAD21_19885. Alternatively: Succinate semialdehyde + NADP+ + H2O <=> Succinate + NADPH + H+ (R00714, EC 1.2.1.16, 1.2.1.79). Catalysed by succinate-semialdehyde dehydrogenase / glutarate-semialdehyde dehydrogenase: QAD21_00995, QAD21_04775, QAD21_13530, QAD21_19885.

Further reactions
Acetyl-CoA <=> Acetoacetyl-CoA. 2 Acetyl-CoA <=> CoA + Acetoacetyl-CoA (R00238, EC 2.3.1.9). Catalysed by acetyl-CoA C-acetyltransferase: QAD21_07180, QAD21_09370, QAD21_16780, QAD21_19335, QAD21_20365, QAD21_20455, QAD21_21770, QAD21_22085.
(S)-3-Hydroxy-3-methylglutaryl-CoA => Acetoacetate + Acetyl-CoA. (S)-3-Hydroxy-3-methylglutaryl-CoA <=> Acetyl-CoA + Acetoacetate (R01360, EC 4.1.3.4). Catalysed by hydroxymethylglutaryl-CoA lyase: QAD21_14310.
Acetoacetate <=> Acetoacetyl-CoA. Succinyl-CoA + Acetoacetate <=> Succinate + Acetoacetyl-CoA (R00410, EC 2.8.3.5). Catalysed by 3-oxoacid CoA-transferase subunit A: QAD21_20355; 3-oxoacid CoA-transferase subunit B: QAD21_20350.
Acetoacetate => Acetoacetyl-CoA. ATP + Acetoacetate + CoA <=> AMP + Diphosphate + Acetoacetyl-CoA (R01357, EC 6.2.1.16). Catalysed by acetoacetyl-CoA synthetase: QAD21_06580.
Succinate <=> Fumarate. Quinone + Succinate <=> Hydroquinone + Fumarate (R02164, EC 1.3.5.1). Catalysed by succinate dehydrogenase flavoprotein subunit: sdhA (QAD21_08365), QAD21_14490; succinate dehydrogenase iron-sulfur subunit: QAD21_08360, QAD21_14485; succinate dehydrogenase cytochrome b subunit: sdhC (QAD21_08375); succinate dehydrogenase membrane anchor subunit: QAD21_08370.
Pyruvate => (S)-2-Acetolactate. (S)-2-Acetolactate + CO2 <=> 2 Pyruvate (R00226, EC 2.2.1.6). Catalysed by acetolactate synthase I/III small subunit: ilvN (QAD21_16225).
Crotonoyl-CoA <=> (S)-3-Hydroxybutanoyl-CoA. (S)-3-Hydroxybutanoyl-CoA <=> Crotonoyl-CoA + H2O (R03026, EC 4.2.1.17). Catalysed by enoyl-CoA hydratase: QAD21_04055, QAD21_16400, QAD21_20375; 3-hydroxyacyl-CoA dehydrogenase / enoyl-CoA hydratase / 3-hydroxybutyryl-CoA epimerase: QAD21_22080.
(S)-3-Hydroxybutanoyl-CoA <=> Acetoacetyl-CoA. (S)-3-Hydroxybutanoyl-CoA + NAD+ <=> Acetoacetyl-CoA + NADH + H+ (R01975, EC 1.1.1.35). Catalysed by 3-hydroxyacyl-CoA dehydrogenase / enoyl-CoA hydratase / 3-hydroxybutyryl-CoA epimerase: QAD21_22080.
(S)-3-Hydroxybutanoyl-CoA <=> (R)-3-Hydroxybutanoyl-CoA (R03276, EC 5.1.2.3). Catalysed by 3-hydroxyacyl-CoA dehydrogenase / enoyl-CoA hydratase / 3-hydroxybutyryl-CoA epimerase: QAD21_22080.
Maleic acid <=> Fumarate (R01087, EC 5.2.1.1). Catalysed by maleate isomerase: QAD21_19980.

Modules complete in this genome
GABA (gamma-Aminobutyrate) shunt (M00027)
